Synthesis and degradation of ketone bodies in Shewanella violacea (strain JCM 10179 / CIP 106290 / LMG 19151 / DSS12)
Subsystem of Path2Models BMID000000140557, a genome-scale metabolic model of Shewanella violacea (strain JCM 10179 / CIP 106290 / LMG 19151 / DSS12). It holds 3 reactions and 5 genes.
The model assigns no subsystems; reactions are grouped by the KEGG pathway of their KEGG reaction, so a group may be only a fragment of its pathway. Arrows are two-way because the pipeline did not curate directions.

1. succinyl-CoA:acetoacetate CoA-transferase (MNXR3946_i), EC 2.8.3.5
   acetoacetate + succinyl-CoA(5-) <-> acetoacetyl-CoA(4-) + succinate(2-)  (intracellular)
   Genes: SVI_1274 or SVI_1275
   KEGG R00410

2. Acetyl-CoA:acetyl-CoA C-acetyltransferase (MNXR341_i), EC 2.3.1.16, 2.3.1.9
   CoA + acetoacetyl-CoA(4-) <-> 2 acetyl-CoA(4-)  (intracellular)
   Genes: SVI_3103
   KEGG R00238

3. (S)-3-hydroxy-3-methylglutaryl-CoA acetoacetate-lyase (acetyl-CoA-forming) (MNXR2984_i), EC 4.1.3.4
   acetoacetate + acetyl-CoA(4-) <-> (3S)-3-hydroxy-3-methylglutaryl-CoA(5-)  (intracellular)
   Genes: SVI_1276 or MetaCyc_GCRO_1307_MONOMER
   KEGG R01360